AGORA2 Clostridium bolteae 90B8: Reactions with no subsystem
Organism: Clostridium bolteae 90B8
13 reactions and 24 genes.

- ADP [cytosol] + 4 H+ [extracellular space] + phosphate [cytosol] => ATP [cytosol] + H2O [cytosol] + 3 H+ [cytosol]. ATP synthase (four protons for one ATP) (EC 3.6.3.14), encoded by HMPREF1097_RS29710 and unknown gene and HMPREF1097_RS29725 and HMPREF1097_RS29715 and HMPREF1097_RS29720 and unknown genes and (HMPREF1097_RS16010 or HMPREF1097_RS29705).
- 2 Fe2+ + H+ + NAD+ <=> 2 Fe3+ + NADH in the cytosol. Fe2 NAD oxidoreductase, encoded by HMPREF1097_RS09965 or HMPREF1097_RS00965.
- 0.0030965 10-Formyltetrahydrofolate + 0.0030965 2-Demethylmenaquinone 8 + 0.0030965 5-Methyltetrahydrofolate + 0.0030965 acyl carrier protein + 0.025011 Peptidoglycan polymer (n subunits) + 0.0030965 Adenosylcobalamin + 0.42793 L-alanine + 0.0030965 S-Adenosyl-L-methionine + 0.2467 L-arginine + 0.20083 L-asparagine + 0.20083 L-aspartate + 40.1102 ATP + 0.0030965 calcium(2+) + 0.0030965 Chloride + 0.010648 cardiolipin (tetraoctadecanoyl, n-C18:0) + 0.010648 cardiolipin (14-methyl-hexadecanoyl, anteiso-C17) + 0.010648 cardiolipin (15-methyl-hexadecanoyl, iso-C17) + 0.0030965 CoA + 0.0030965 Co2+ + 0.084104 CTP + 0.0030965 Cu2+ + 0.076147 L-cysteine + 0.016373 dATP + 0.015668 dCTP + 0.015668 dGTP + DNA replication + 0.016373 dTTP + 0.0030965 FAD + 0.0030965 Fe2+ + 0.0030965 Fe3+ + 0.21909 L-glutamine + 0.21909 L-glutamate + 0.50987 Glycine + 0.001806 glycerol teichoic acid (n=45), linked, unsubstituted + 0.001806 glycerol teichoic acid (n=45), linked, D-ala substituted + 0.001806 glycerol teichoic acid (n=45), linked, glucose substituted + 0.0030965 Reduced glutathione + 0.13541 GTP + 35.5403 H2O + 0.079264 L-histidine + 0.2418 L-isoleucine + 0.0030965 potassium + 0.37539 L-leucine + 0.28544 L-lysine + 0.1278 L-methionine + 0.0030965 magnesium + 0.0030965 Mn2+ + 0.0030965 Menaquinone 8 + 0.0030965 NAD+ + 0.0030965 NADP+ + 0.010648 phosphatidylethanolamine (dioctadecanoyl, n-C18:0) + 0.010648 Phosphatidylethanolamine (14-methyl-hexadecanoyl, anteiso-C17) + 0.010648 Phosphatidylethanolamine (15-methyl-hexadecanoyl, iso-C17) + 0.010648 Phosphatidylglycerol (dioctadecanoyl, n-C18:0) + 0.010648 Phosphatidylglycerol (14-methyl-hexadecanoyl, anteiso-C17) + 0.010648 Phosphatidylglycerol (15-methyl-hexadecanoyl, iso-C17) + 0.15452 L-phenylalanine + 0.0030965 Protoheme + 0.18435 L-proline + Protein biosynthesis + 0.0030965 Putrescine + 0.0030965 Pyridoxal 5-phosphate + 0.0030965 Ubiquinone-8 + 0.0030965 Riboflavin + RNA transcription + 0.17946 L-serine + 0.0030965 Siroheme + 0.0030965 sulfate + 0.0030965 Spermidine + 0.001885 minor teichoic acid (acetylgalactosamine glucose phosphate, n=30) + 0.0030965 5,6,7,8-Tetrahydrofolate + 0.0030965 Thiamine diphosphate + 0.21107 L-threonine + 0.047202 L-tryptophan + 0.12068 L-tyrosine + 0.025011 Undecaprenyl diphosphate + 0.090832 UTP + 0.35223 L-valine + 0.0030965 Zinc => 0.025011 Peptidoglycan polymer (n-1 subunits) + 40 ADP + 0.0030965 apoprotein + Produced biomass + 0.0030965 Cobinamide + 0.0030965 5,6-Dimethylbenzimidazole + 40 H+ + 39.9969 phosphate + 0.4846 Diphosphate in the cytosol. bio1, no gene assigned.
- H+ + NADH + Riboflavin => NAD+ + Reduced riboflavin in the cytosol. flavin reductase (NAD) (EC 1.5.1.36, 1.5.1.41), encoded by HMPREF1097_RS15235 or HMPREF1097_RS06695.
- Reduced ferredoxin + NADP+ => Oxidized ferredoxin + H+ + NADPH in the cytosol. frdo (EC 1.18.1.2), encoded by WP_002569852.1.
- Hydrogen [cytosol] + 2 H+ [cytosol] + Ubiquinone-8 [cytosol] => 2 H+ [extracellular space] + Ubiquinol-8 [cytosol]. hydrogenase (ubiquinone-8: 2 protons) (EC 1.12.99.6), encoded by unknown genes and HMPREF1097_RS00745 and unknown genes.
- H+ + Menaquinone 8 + NADH => Menaquinol 8 + NAD+ in the cytosol. NADH dehydrogenase (menaquinone-8 & 0 protons) (EC 1.6.5.3), encoded by WP_002570186.1 or WP_002568865.1 or WP_002571997.1 or WP_002568571.1 or HMPREF1097_RS05680.
- H+ + NADH + Ubiquinone-8 => NAD+ + Ubiquinol-8 in the cytosol. NADH dehydrogenase (ubiquinone-8 ) (EC 1.6.5.3), encoded by WP_002568571.1 or WP_002571997.1 or HMPREF1097_RS05680 or WP_002568865.1 or WP_002570186.1.
- 4.5 H+ [cytosol] + NADH [cytosol] + Ubiquinone-8 [cytosol] => 3.5 H+ [extracellular space] + NAD+ [cytosol] + Ubiquinol-8 [cytosol]. NADH dehydrogenase (ubiquinone-8 & 3.5 protons) (EC 1.6.5.3), encoded by (WP_002573571.1 or WP_038294718.1) or unknown genes and HMPREF1097_RS23215 and unknown genes and HMPREF1097_RS23210 and unknown genes and HMPREF1097_RS00750 and unknown genes.
- 3 H+ [cytosol] + Menaquinone 8 [cytosol] + NADH [cytosol] => 2 H+ [extracellular space] + Menaquinol 8 [cytosol] + NAD+ [cytosol]. NADH dehydrogenase (menaquinone-8 & 2 protons) (EC 1.6.5.3), encoded by WP_002573571.1 or WP_038294718.1.
- 2-Demethylmenaquinone 8 [cytosol] + 3.8 H+ [cytosol] + NADH [cytosol] => 2-Demethylmenaquinol 8 [cytosol] + 2.8 H+ [extracellular space] + NAD+ [cytosol]. NADH dehydrogenase (demethylmenaquinone-8 & 2.8 protons) (EC 1.6.5.3), encoded by WP_002573571.1 or WP_038294718.1.
- 2-Demethylmenaquinone 8 + H+ + NADH => 2-Demethylmenaquinol 8 + NAD+ in the cytosol. NADH dehydrogenase (demethylmenaquinone-8 & 0 protons) (EC 1.6.5.3), encoded by WP_002568865.1 or WP_002570186.1 or HMPREF1097_RS05680 or WP_002568571.1 or WP_002571997.1.
- Glycerol 3-phosphate + Chinone <=> Dihydroxyacetone phosphate + Hydroquinone in the cytosol. sn-glycerol 3-phosphate:quinone oxidoreductase, encoded by HMPREF1097_RS21315 or HMPREF1097_RS08940.